Degradation of aromatic compounds - Agrobacterium pusense CFBP5875
KEGG pathway rpus01220
Organism: Agrobacterium pusense CFBP5875 (Prokaryotes > Bacteria > Alphaproteobacteria > Agrobacterium)
The steps and any description are KEGG's general ones. This genome's genes are matched to them by orthology.
Class: Pathway map

Microorganisms are known to be capable of degrading diverse chemical substances including man-made chemicals in the environment that are mostly aromatic compounds. This diagram illustrates combination patterns of reaction modules for biodegradation of aromatic compounds, consisting of three main types of ring dihydroxylation modules, followed by meta- or ortho-cleavage modules, together with an optional preprocessing module for converting methyl group to carboxyl group on the aromatic ring.

## Reactions
  Catechol => 2-Hydroxymuconate semialdehyde. Catechol + Oxygen <=> 2-Hydroxymuconate semialdehyde (R00816, EC 1.13.11.2). Catalysed by catechol 2,3-dioxygenase: CFBP5875_02535, CFBP5875_03090.
  2-Hydroxymuconate <=> gamma-Oxalocrotonate (R03966, EC 5.3.2.6). Catalysed by 4-oxalocrotonate tautomerase: CFBP5875_19525.
  4-Methylcatechol => 2-Hydroxy-5-methyl-cis,cis-muconic semialdehyde. 4-Methylcatechol + Oxygen <=> 2-Hydroxy-5-methyl-cis,cis-muconic semialdehyde (R05295, EC 1.13.11.2). Catalysed by catechol 2,3-dioxygenase: CFBP5875_02535, CFBP5875_03090.
  2-Hydroxy-5-methyl-cis,cis-muconate <=> 2-Oxo-5-methyl-cis-muconate (R05389, EC 5.3.2.6). Catalysed by 4-oxalocrotonate tautomerase: CFBP5875_19525.
  trans-Cinnamate => cis-3-(3-Carboxyethenyl)-3,5-cyclohexadiene-1,2-diol. trans-Cinnamate + Oxygen + NADH + H+ <=> cis-3-(3-Carboxyethenyl)-3,5-cyclohexadiene-1,2-diol + NAD+ (R06783, EC 1.14.12.19). Catalysed by 3-phenylpropionate/trans-cinnamate dioxygenase ferredoxin reductase component: CFBP5875_03800.
  2-Oxo-2,3-dihydrofuran-5-acetate => 3-Oxoadipate. 2-Oxo-2,3-dihydrofuran-5-acetate + H2O <=> 3-Oxoadipate (R02991, EC 3.1.1.24). Catalysed by 3-oxoadipate enol-lactonase: pcaD (CFBP5875_14935).
  3,4-Dihydroxybenzoate => 3-Carboxy-cis,cis-muconate. 3,4-Dihydroxybenzoate + Oxygen <=> 3-Carboxy-cis,cis-muconate (R01631, EC 1.13.11.3). Catalysed by protocatechuate 3,4-dioxygenase, alpha subunit: pcaG (CFBP5875_14950); protocatechuate 3,4-dioxygenase, beta subunit: pcaH (CFBP5875_14945).
  3-Carboxy-cis,cis-muconate => 2-Carboxy-2,5-dihydro-5-oxofuran-2-acetate. 2-Carboxy-2,5-dihydro-5-oxofuran-2-acetate <=> 3-Carboxy-cis,cis-muconate (R03307, EC 5.5.1.2). Catalysed by 3-carboxy-cis,cis-muconate cycloisomerase: CFBP5875_14955.
  2-Carboxy-2,5-dihydro-5-oxofuran-2-acetate => 2-Oxo-2,3-dihydrofuran-5-acetate. 2-Carboxy-2,5-dihydro-5-oxofuran-2-acetate <=> 2-Oxo-2,3-dihydrofuran-5-acetate + CO2 (R03470, EC 4.1.1.44). Catalysed by 4-carboxymuconolactone decarboxylase: CFBP5875_02855, pcaC (CFBP5875_14940).
  4-Hydroxybenzoate => 3,4-Dihydroxybenzoate. 4-Hydroxybenzoate + Oxygen + NADPH + H+ <=> 3,4-Dihydroxybenzoate + NADP+ + H2O (R01298, EC 1.14.13.2). Catalysed by p-hydroxybenzoate 3-monooxygenase: pobA (CFBP5875_14925).
  2,3-Dihydroxytoluene => 2-Hydroxy-6-keto-2,4-heptadienoate. 2,3-Dihydroxytoluene + Oxygen <=> 2-Hydroxy-6-keto-2,4-heptadienoate (R04089, EC 1.13.11.2). Catalysed by catechol 2,3-dioxygenase: CFBP5875_02535, CFBP5875_03090.
  epsilon-Caprolactone => 6-Hydroxyhexanoic acid. epsilon-Caprolactone + H2O <=> 6-Hydroxyhexanoic acid (R03751, EC 3.1.1.17). Catalysed by gluconolactonase: CFBP5875_19650.
  3-Vinylcatechol => 2-Hydroxy-6-oxoocta-2,4,7-trienoate. 3-Vinylcatechol + Oxygen <=> 2-Hydroxy-6-oxoocta-2,4,7-trienoate (R05404, EC 1.13.11.2). Catalysed by catechol 2,3-dioxygenase: CFBP5875_02535, CFBP5875_03090.
  Phenylpropanoate => cis-3-(Carboxy-ethyl)-3,5-cyclo-hexadiene-1,2-diol. Phenylpropanoate + Oxygen + NADH + H+ <=> cis-3-(Carboxy-ethyl)-3,5-cyclo-hexadiene-1,2-diol + NAD+ (R06782, EC 1.14.12.19). Catalysed by 3-phenylpropionate/trans-cinnamate dioxygenase ferredoxin reductase component: CFBP5875_03800.
  1-Hydroxymethylnaphthalene => 1-Naphthaldehyde. 1-Hydroxymethylnaphthalene + NAD+ <=> 1-Naphthaldehyde + NADH + H+ (R06917, EC 1.1.1.1). Catalysed by S-(hydroxymethyl)glutathione dehydrogenase / alcohol dehydrogenase: CFBP5875_06955; alcohol dehydrogenase, propanol-preferring: adhP (CFBP5875_01630), CFBP5875_09155.
  (2-Naphthyl)methanol => 2-Naphthaldehyde. (2-Naphthyl)methanol + NAD+ <=> 2-Naphthaldehyde + NADH + H+ (R06927, EC 1.1.1.1). Catalysed by S-(hydroxymethyl)glutathione dehydrogenase / alcohol dehydrogenase: CFBP5875_06955; alcohol dehydrogenase, propanol-preferring: adhP, CFBP5875_09155.
